One subsystem of HMR_ecModel (SysBioChalmers/EnzymeConstrained_humanModels), a genome-scale metabolic model of an organism or community that the file does not name: 23767 reactions (part 48 of 108).
The model file names no subsystems; reactions are grouped by the subsystem or pathway that their identifiers have in BiGG, VMH, KEGG or MetaCyc, so a group may be only a fragment of its pathway.

reaction | equation | compartment | EC | gene rule | PMID
(No3) | 5.44662e-07 prot_P42330 [extracellular] + pmet_HMR_2016 [cytosol] -> androsterone [cytosol] + NAD+ [cytosol] | several | - | - | -
(No4) | 5.44662e-07 prot_P17516 [extracellular] + pmet_HMR_2016 [cytosol] -> androsterone [cytosol] + NAD+ [cytosol] | several | - | - | -
(No1) | 5.44662e-07 prot_P52895 [extracellular] + pmet_HMR_2017 [endoplasmic reticulum] -> androsterone [endoplasmic reticulum] + NAD+ [endoplasmic reticulum] | several | - | - | -
(No1) | androsterone [endoplasmic reticulum] + H+ [endoplasmic reticulum] + NADPH [endoplasmic reticulum] + 1.5 O2 [endoplasmic reticulum] + 0.000380518 prot_P56937 [extracellular] -> 16alpha-hydroxydehydroepiandrosterone [endoplasmic reticulum] + 2 H2O [endoplasmic reticulum] + NADP+ [endoplasmic reticulum] | several | - | - | -
(No2) | 0.000474834 prot_Q04828 [extracellular] + pmet_HMR_2017 [endoplasmic reticulum] -> androsterone [endoplasmic reticulum] + NAD+ [endoplasmic reticulum] | several | - | - | -
(No3) | 5.44662e-07 prot_P42330 [extracellular] + pmet_HMR_2017 [endoplasmic reticulum] -> androsterone [endoplasmic reticulum] + NAD+ [endoplasmic reticulum] | several | - | - | -
(No4) | 5.44662e-07 prot_P17516 [extracellular] + pmet_HMR_2017 [endoplasmic reticulum] -> androsterone [endoplasmic reticulum] + NAD+ [endoplasmic reticulum] | several | - | - | -
(No1) | 1.55183e-06 prot_P52895 [extracellular] + pmet_HMR_2018 [cytosol] -> androsterone [cytosol] + NADP+ [cytosol] | several | - | - | -
(No2) | 0.00019425 prot_Q04828 [extracellular] + pmet_HMR_2018 [cytosol] -> androsterone [cytosol] + NADP+ [cytosol] | several | - | - | -
(No3) | 1.55183e-06 prot_P42330 [extracellular] + pmet_HMR_2018 [cytosol] -> androsterone [cytosol] + NADP+ [cytosol] | several | - | - | -
(No4) | 1.55183e-06 prot_P17516 [extracellular] + pmet_HMR_2018 [cytosol] -> androsterone [cytosol] + NADP+ [cytosol] | several | - | - | -
(No1) | 1.55183e-06 prot_P52895 [extracellular] + pmet_HMR_2019 [endoplasmic reticulum] -> androsterone [endoplasmic reticulum] + NADP+ [endoplasmic reticulum] | several | - | - | -
(No2) | 0.00019425 prot_Q04828 [extracellular] + pmet_HMR_2019 [endoplasmic reticulum] -> androsterone [endoplasmic reticulum] + NADP+ [endoplasmic reticulum] | several | - | - | -
(No3) | 1.55183e-06 prot_P42330 [extracellular] + pmet_HMR_2019 [endoplasmic reticulum] -> androsterone [endoplasmic reticulum] + NADP+ [endoplasmic reticulum] | several | - | - | -
(No4) | 1.55183e-06 prot_P17516 [extracellular] + pmet_HMR_2019 [endoplasmic reticulum] -> androsterone [endoplasmic reticulum] + NADP+ [endoplasmic reticulum] | several | - | - | -
(No1) | 0.00016835 prot_P14060 [extracellular] + pmet_HMR_2022 [cytosol] -> androstenediol [cytosol] + H+ [cytosol] + NAD+ [cytosol] | several | - | - | -
(No2) | 0.00016835 prot_P26439 [extracellular] + pmet_HMR_2022 [cytosol] -> androstenediol [cytosol] + H+ [cytosol] + NAD+ [cytosol] | several | - | - | -
(No1) | 0.00016835 prot_P14060 [extracellular] + pmet_HMR_2024 [endoplasmic reticulum] -> androstenediol [endoplasmic reticulum] + H+ [endoplasmic reticulum] + NAD+ [endoplasmic reticulum] | several | - | - | -
(No2) | 0.00016835 prot_P26439 [extracellular] + pmet_HMR_2024 [endoplasmic reticulum] -> androstenediol [endoplasmic reticulum] + H+ [endoplasmic reticulum] + NAD+ [endoplasmic reticulum] | several | - | - | -
(No1) | pmet_HMR_1454 [cytosol] + 9.29023e-09 prot_Q13907 [extracellular] -> dimethylallyl-PP [cytosol] | several | - | - | -
(No2) | pmet_HMR_1454 [cytosol] + 9.29023e-09 prot_Q9BXS1 [extracellular] -> dimethylallyl-PP [cytosol] | several | - | - | -
(No1) | pmet_HMR_1484 [cytosol] + 0.00429 prot_Q14739 [extracellular] -> 14-demethyllanosterol [cytosol] + NADP+ [cytosol] | several | - | - | -
(No2) | pmet_HMR_1484 [cytosol] + 0.00429 prot_O76062 [extracellular] -> 14-demethyllanosterol [cytosol] + NADP+ [cytosol] | several | - | - | -
(No1) | pmet_HMR_1490 [cytosol] + 1.17702e-05 prot_Q15800 [extracellular] -> 4alpha-hydroxymethyl-4beta-methyl-5alpha-cholesta-8,24-dien-3beta-ol [cytosol] + H2O [cytosol] + NADP+ [cytosol] | several | - | - | -
(No2) | pmet_HMR_1490 [cytosol] + 1.17702e-05 prot_Q96IV6 [extracellular] -> 4alpha-hydroxymethyl-4beta-methyl-5alpha-cholesta-8,24-dien-3beta-ol [cytosol] + H2O [cytosol] + NADP+ [cytosol] | several | - | - | -
(No1) | 1.17702e-05 prot_Q15800 [extracellular] + pmet_HMR_1493 [cytosol] -> 4alpha-formyl-4beta-methyl-5alpha-cholesta-8,24-dien-3beta-ol [cytosol] + 2 H2O [cytosol] + NADP+ [cytosol] | several | - | - | -
(No2) | 1.17702e-05 prot_Q96IV6 [extracellular] + pmet_HMR_1493 [cytosol] -> 4alpha-formyl-4beta-methyl-5alpha-cholesta-8,24-dien-3beta-ol [cytosol] + 2 H2O [cytosol] + NADP+ [cytosol] | several | - | - | -
(No1) | 1.17702e-05 prot_Q15800 [extracellular] + pmet_HMR_1494 [cytosol] -> 4alpha-carboxy-4beta-methyl-5alpha-cholesta-8,24-dien-3beta-ol [cytosol] + H2O [cytosol] + NADP+ [cytosol] | several | - | - | -
(No1) | 4alpha-carboxy-4beta-methyl-5alpha-cholesta-8,24-dien-3beta-ol [cytosol] + NAD+ [cytosol] + 1.52877e-07 prot_Q15738 [extracellular] -> 3-keto-4-methylzymosterol [cytosol] + CO2 [cytosol] + H+ [cytosol] + NADH [cytosol] | several | - | - | -
(No1) | 3-keto-4-methylzymosterol [cytosol] + 3 H+ [cytosol] + NADP+ [cytosol] + 4.78927e-05 prot_P56937 [extracellular] -> 4alpha-methylzymosterol [cytosol] + NADPH [cytosol] | several | - | - | -
(reversible) (No1) | 4alpha-methylzymosterol [cytosol] + NADPH [cytosol] + 0.000380518 prot_P56937 [extracellular] -> 3-keto-4-methylzymosterol [cytosol] + 3 H+ [cytosol] + NADP+ [cytosol] | several | - | - | -
(No2) | 1.17702e-05 prot_Q96IV6 [extracellular] + pmet_HMR_1494 [cytosol] -> 4alpha-carboxy-4beta-methyl-5alpha-cholesta-8,24-dien-3beta-ol [cytosol] + H2O [cytosol] + NADP+ [cytosol] | several | - | - | -
(No1) | pmet_HMR_1495 [cytosol] + 1.10668e-06 prot_Q15738 [extracellular] -> 3-keto-4-methylzymosterol [cytosol] + CO2 [cytosol] + H+ [cytosol] + NADPH [cytosol] | several | - | - | -
(No2) | pmet_HMR_1495 [cytosol] + 1.10668e-06 prot_P43356 [extracellular] -> 3-keto-4-methylzymosterol [cytosol] + CO2 [cytosol] + H+ [cytosol] + NADPH [cytosol] | several | - | - | -
(No1) | 1.17702e-05 prot_Q15800 [extracellular] + pmet_HMR_1502 [cytosol] -> 4alpha-hydroxymethyl-5alpha-cholesta-8,24-dien-3beta-ol [cytosol] + H2O [cytosol] + NADP+ [cytosol] | several | - | - | -
(No2) | 1.17702e-05 prot_Q96IV6 [extracellular] + pmet_HMR_1502 [cytosol] -> 4alpha-hydroxymethyl-5alpha-cholesta-8,24-dien-3beta-ol [cytosol] + H2O [cytosol] + NADP+ [cytosol] | several | - | - | -
(No1) | 1.17702e-05 prot_Q15800 [extracellular] + pmet_HMR_1503 [cytosol] -> 4alpha-formyl-5alpha-cholesta-8,24-dien-3beta-ol [cytosol] + 2 H2O [cytosol] + NADP+ [cytosol] | several | - | - | -
(No2) | 1.17702e-05 prot_Q96IV6 [extracellular] + pmet_HMR_1503 [cytosol] -> 4alpha-formyl-5alpha-cholesta-8,24-dien-3beta-ol [cytosol] + 2 H2O [cytosol] + NADP+ [cytosol] | several | - | - | -
(No1) | 1.17702e-05 prot_Q15800 [extracellular] + pmet_HMR_1504 [cytosol] -> 4alpha-carboxy-5alpha-cholesta-8,24-dien-3beta-ol [cytosol] + H2O [cytosol] + NADP+ [cytosol] | several | - | - | -
(No1) | 4alpha-carboxy-5alpha-cholesta-8,24-dien-3beta-ol [cytosol] + NADP+ [cytosol] + 1.10668e-06 prot_Q15738 [extracellular] -> 5alpha-cholesta-8,24-dien-3-one [cytosol] + CO2 [cytosol] + H+ [cytosol] + NADPH [cytosol] | several | - | - | -
(No1) | 5alpha-cholesta-8,24-dien-3-one [cytosol] + H+ [cytosol] + NADPH [cytosol] + 0.000380518 prot_P56937 [extracellular] -> NADP+ [cytosol] + zymosterol [cytosol] | several | - | - | -
(No1) | zymosterol [cytosol] + 0.000656685 prot_Q15125 [extracellular] -> 5alpha-cholesta-7,24-dien-3beta-ol [cytosol] | several | - | - | -
(No1) | 5alpha-cholesta-7,24-dien-3beta-ol [cytosol] + H+ [cytosol] + NADPH [cytosol] + O2 [cytosol] + 2.6455e-05 prot_O75845 [extracellular] -> 7-dehydrodesmosterol [cytosol] + 2 H2O [cytosol] + NADP+ [cytosol] | several | - | - | -
(No1) | 7-dehydrodesmosterol [cytosol] + H+ [cytosol] + NADPH [cytosol] + 2.13347e-06 prot_Q9UBM7 [extracellular] -> desmosterol [cytosol] + NADP+ [cytosol] | several | - | - | -
(No1) | desmosterol [cytosol] + H+ [cytosol] + NADPH [cytosol] + 2.13347e-06 prot_Q15392 [extracellular] -> cholesterol [cytosol] + NADP+ [cytosol] | several | - | - | -
(No1) | 5alpha-cholesta-7,24-dien-3beta-ol [cytosol] + H+ [cytosol] + NADPH [cytosol] + 2.13347e-06 prot_Q15392 [extracellular] -> lathosterol [cytosol] + NADP+ [cytosol] | several | - | - | -
(No1) | H+ [cytosol] + lathosterol [cytosol] + NADH [cytosol] + O2 [cytosol] + 2.6455e-05 prot_O75845 [extracellular] -> 2 H2O [cytosol] + NAD+ [cytosol] + provitamin D3 [cytosol] | several | - | - | -
(No1) | H+ [cytosol] + NADPH [cytosol] + provitamin D3 [cytosol] + 2.13347e-06 prot_Q9UBM7 [extracellular] -> cholesterol [cytosol] + NADP+ [cytosol] | several | - | - | -
(No1) | H+ [cytosol] + NADH [cytosol] + O2 [cytosol] + provitamin D3 [cytosol] + 0.00380518 prot_Q02318 [extracellular] -> 27alpha-hydroxy-7-dehydrocholesterol [cytosol] + H2O [cytosol] + NAD+ [cytosol] | several | - | - | -
(No1) | H+ [cytosol] + lathosterol [cytosol] + NADPH [cytosol] + O2 [cytosol] + 2.6455e-05 prot_O75845 [extracellular] -> 2 H2O [cytosol] + NADP+ [cytosol] + provitamin D3 [cytosol] | several | - | - | -
(No1) | H+ [cytosol] + NADPH [cytosol] + zymosterol [cytosol] + 2.13347e-06 prot_Q15392 [extracellular] -> cholestenol [cytosol] + NADP+ [cytosol] | several | - | - | -
(No1) | cholestenol [cytosol] + 0.000656685 prot_Q15125 [extracellular] -> lathosterol [cytosol] | several | - | - | -
(No2) | 1.17702e-05 prot_Q96IV6 [extracellular] + pmet_HMR_1504 [cytosol] -> 4alpha-carboxy-5alpha-cholesta-8,24-dien-3beta-ol [cytosol] + H2O [cytosol] + NADP+ [cytosol] | several | - | - | -
(No1) | 0.00429 prot_Q14739 [extracellular] + pmet_HMR_1540 [cytosol] -> 4,4-dimethyl-5alpha-cholesta-8-en-3-beta-ol [cytosol] + NADP+ [cytosol] | several | - | - | -
(No2) | 0.00429 prot_O76062 [extracellular] + pmet_HMR_1540 [cytosol] -> 4,4-dimethyl-5alpha-cholesta-8-en-3-beta-ol [cytosol] + NADP+ [cytosol] | several | - | - | -
(No1) | 1.17702e-05 prot_Q15800 [extracellular] + pmet_HMR_1543 [cytosol] -> 4alpha-hydroxymethyl-4beta-methyl-5alpha-cholesta-8-en-3beta-ol [cytosol] + H2O [cytosol] + NADP+ [cytosol] | several | - | - | -
(No2) | 1.17702e-05 prot_Q96IV6 [extracellular] + pmet_HMR_1543 [cytosol] -> 4alpha-hydroxymethyl-4beta-methyl-5alpha-cholesta-8-en-3beta-ol [cytosol] + H2O [cytosol] + NADP+ [cytosol] | several | - | - | -
(No1) | 1.17702e-05 prot_Q15800 [extracellular] + pmet_HMR_1544 [cytosol] -> 4alpha-formyl-4beta-methyl-5alpha-cholesta-8-en-3beta-ol [cytosol] + 2 H2O [cytosol] + NADP+ [cytosol] | several | - | - | -
(No2) | 1.17702e-05 prot_Q96IV6 [extracellular] + pmet_HMR_1544 [cytosol] -> 4alpha-formyl-4beta-methyl-5alpha-cholesta-8-en-3beta-ol [cytosol] + 2 H2O [cytosol] + NADP+ [cytosol] | several | - | - | -
(No1) | 1.17702e-05 prot_Q15800 [extracellular] + pmet_HMR_1545 [cytosol] -> 4alpha-carboxy-4beta-methyl-5alpha-cholesta-8-en-3beta-ol [cytosol] + H2O [cytosol] + NADP+ [cytosol] | several | - | - | -
(No1) | 4alpha-carboxy-4beta-methyl-5alpha-cholesta-8-en-3beta-ol [cytosol] + NADP+ [cytosol] + 1.10668e-06 prot_Q15738 [extracellular] -> 4alpha-methyl-5alpha-cholesta-8-en-3-one [cytosol] + CO2 [cytosol] + H+ [cytosol] + NADPH [cytosol] | several | - | - | -
(No1) | 4alpha-methyl-5alpha-cholesta-8-en-3-one [cytosol] + H+ [cytosol] + NADPH [cytosol] + 0.000380518 prot_P56937 [extracellular] -> 4alpha-methyl-cholesta-8-enol [cytosol] + NADP+ [cytosol] | several | - | - | -
(No2) | 1.17702e-05 prot_Q96IV6 [extracellular] + pmet_HMR_1545 [cytosol] -> 4alpha-carboxy-4beta-methyl-5alpha-cholesta-8-en-3beta-ol [cytosol] + H2O [cytosol] + NADP+ [cytosol] | several | - | - | -
(No1) | 1.17702e-05 prot_Q15800 [extracellular] + pmet_HMR_1548 [cytosol] -> 4alpha-hydroxymethyl-5alpha-cholesta-8-en-3beta-ol [cytosol] + H2O [cytosol] + NADP+ [cytosol] | several | - | - | -
(No2) | 1.17702e-05 prot_Q96IV6 [extracellular] + pmet_HMR_1548 [cytosol] -> 4alpha-hydroxymethyl-5alpha-cholesta-8-en-3beta-ol [cytosol] + H2O [cytosol] + NADP+ [cytosol] | several | - | - | -
(No1) | 1.17702e-05 prot_Q15800 [extracellular] + pmet_HMR_1549 [cytosol] -> 4alpha-formyl-5alpha-cholesta-8-en-3beta-ol [cytosol] + 2 H2O [cytosol] + NADP+ [cytosol] | several | - | - | -
(No2) | 1.17702e-05 prot_Q96IV6 [extracellular] + pmet_HMR_1549 [cytosol] -> 4alpha-formyl-5alpha-cholesta-8-en-3beta-ol [cytosol] + 2 H2O [cytosol] + NADP+ [cytosol] | several | - | - | -
(No1) | 1.17702e-05 prot_Q15800 [extracellular] + pmet_HMR_1550 [cytosol] -> 4alpha-carboxy-5alpha-cholesta-8-en-3beta-ol [cytosol] + H2O [cytosol] + NADP+ [cytosol] | several | - | - | -
(No1) | 4alpha-carboxy-5alpha-cholesta-8-en-3beta-ol [cytosol] + NADP+ [cytosol] + 1.10668e-06 prot_Q15738 [extracellular] -> 5alpha-cholesta-8-en-3-one [cytosol] + CO2 [cytosol] + H+ [cytosol] + NADPH [cytosol] | several | - | - | -
(No1) | 5alpha-cholesta-8-en-3-one [cytosol] + H+ [cytosol] + NADPH [cytosol] + 0.000380518 prot_P56937 [extracellular] -> cholestenol [cytosol] + NADP+ [cytosol] | several | - | - | -
(No2) | 1.17702e-05 prot_Q96IV6 [extracellular] + pmet_HMR_1550 [cytosol] -> 4alpha-carboxy-5alpha-cholesta-8-en-3beta-ol [cytosol] + H2O [cytosol] + NADP+ [cytosol] | several | - | - | -
(No1) | 6.03865e-05 prot_Q01581 [extracellular] + pmet_HMR_1437 [cytosol] -> CoA [cytosol] + HMG-CoA [cytosol] | several | - | - | -
(No1) | 2 H+ [cytosol] + HMG-CoA [cytosol] + 2 NADPH [cytosol] + 0.0120773 prot_P04035 [extracellular] -> (R)-mevalonate [cytosol] + CoA [cytosol] + 2 NADP+ [cytosol] | several | - | - | -
(No1) | (R)-mevalonate [cytosol] + ATP [cytosol] + 9.74659e-06 prot_Q03426 [extracellular] -> (R)-5-phosphomevalonate [cytosol] + ADP [cytosol] | several | - | - | -
(reversible) (No1) | (R)-5-phosphomevalonate [cytosol] + ATP [cytosol] + 8.16993e-05 prot_Q15126 [extracellular] -> (R)-5-diphosphomevalonate [cytosol] + ADP [cytosol] | several | - | - | -
(No1) | (R)-5-diphosphomevalonate [cytosol] + ADP [cytosol] + 7.12251e-05 prot_Q15126 [extracellular] -> (R)-5-phosphomevalonate [cytosol] + ATP [cytosol] | several | - | - | -
(No1) | (R)-5-diphosphomevalonate [cytosol] + ATP [cytosol] + 6.17284e-05 prot_P53602 [extracellular] -> ADP [cytosol] + CO2 [cytosol] + isopentenyl-pPP [cytosol] + Pi [cytosol] | several | - | - | -
(No1) | isopentenyl-pPP [cytosol] + 17.6 trans,trans,cis-geranyl-geranyl-pp [cytosol] + 2.89352e-08 prot_Q86SQ9 [extracellular] -> 0.1 dehydrodolichol-diphosphate [cytosol] + 17.6 PPi [cytosol] | several | - | - | -
(No2) | 6.03865e-05 prot_P54868 [extracellular] + pmet_HMR_1437 [cytosol] -> CoA [cytosol] + HMG-CoA [cytosol] | several | - | - | -
(No1) | 2.89352e-08 prot_O95749 [extracellular] + pmet_HMR_1457 [cytosol] -> geranyl-PP [cytosol] + PPi [cytosol] | several | - | - | -
(No2) | 0.000244279 prot_P14324 [extracellular] + pmet_HMR_1457 [cytosol] -> geranyl-PP [cytosol] + PPi [cytosol] | several | - | - | -
(No1) | 2.89352e-08 prot_O95749 [extracellular] + pmet_HMR_1460 [cytosol] -> farnesyl-PP [cytosol] + PPi [cytosol] | several | - | - | -
(No2) | 0.000244279 prot_P14324 [extracellular] + pmet_HMR_1460 [cytosol] -> farnesyl-PP [cytosol] + PPi [cytosol] | several | - | - | -
(No1) | 0.00218723 prot_P35914 [extracellular] + pmet_HMR_1577 [mitochondria] -> acetoacetate [mitochondria] + acetyl-CoA [mitochondria] | several | - | - | -
(No2) | pmet_HMR_1577 [mitochondria] + 0.00218723 prot_Q8TB92 [extracellular] -> acetoacetate [mitochondria] + acetyl-CoA [mitochondria] | several | - | - | -
(No1) | 2.26943e-06 prot_Q9HB55 [extracellular] + pmet_HMR_2029 [cytosol] -> 19-hydroxytestosterone [cytosol] + H2O [cytosol] | several | - | - | -
(No2) | 2.26943e-06 prot_P10635 [extracellular] + pmet_HMR_2029 [cytosol] -> 19-hydroxytestosterone [cytosol] + H2O [cytosol] | several | - | - | -
(No3) | 2.26943e-06 prot_P20815 [extracellular] + pmet_HMR_2029 [cytosol] -> 19-hydroxytestosterone [cytosol] + H2O [cytosol] | several | - | - | -
(No4) | 2.26943e-06 prot_P33260 [extracellular] + pmet_HMR_2029 [cytosol] -> 19-hydroxytestosterone [cytosol] + H2O [cytosol] | several | - | - | -
(No5) | 1.71468e-05 prot_P05181 [extracellular] + pmet_HMR_2029 [cytosol] -> 19-hydroxytestosterone [cytosol] + H2O [cytosol] | several | - | - | -
(No6) | 2.26943e-06 prot_P51589 [extracellular] + pmet_HMR_2029 [cytosol] -> 19-hydroxytestosterone [cytosol] + H2O [cytosol] | several | - | - | -
(No7) | 0.00896057 prot_P11511 [extracellular] + pmet_HMR_2029 [cytosol] -> 19-hydroxytestosterone [cytosol] + H2O [cytosol] | several | - | - | -
(No8) | 2.26943e-06 prot_Q16678 [extracellular] + pmet_HMR_2029 [cytosol] -> 19-hydroxytestosterone [cytosol] + H2O [cytosol] | several | - | - | -
(No9) | 1.71468e-05 prot_P11712 [extracellular] + pmet_HMR_2029 [cytosol] -> 19-hydroxytestosterone [cytosol] + H2O [cytosol] | several | - | - | -
(No10) | 2.26943e-06 prot_P10632 [extracellular] + pmet_HMR_2029 [cytosol] -> 19-hydroxytestosterone [cytosol] + H2O [cytosol] | several | - | - | -
(No11) | 2.26943e-06 prot_P04798 [extracellular] + pmet_HMR_2029 [cytosol] -> 19-hydroxytestosterone [cytosol] + H2O [cytosol] | several | - | - | -
(No12) | 2.26943e-06 prot_P05177 [extracellular] + pmet_HMR_2029 [cytosol] -> 19-hydroxytestosterone [cytosol] + H2O [cytosol] | several | - | - | -
(No13) | 2.26943e-06 prot_P13584 [extracellular] + pmet_HMR_2029 [cytosol] -> 19-hydroxytestosterone [cytosol] + H2O [cytosol] | several | - | - | -
(No14) | 2.26943e-06 prot_Q7Z449 [extracellular] + pmet_HMR_2029 [cytosol] -> 19-hydroxytestosterone [cytosol] + H2O [cytosol] | several | - | - | -
(No15) | 0.00222222 prot_P08684 [extracellular] + pmet_HMR_2029 [cytosol] -> 19-hydroxytestosterone [cytosol] + H2O [cytosol] | several | - | - | -
(No16) | 2.26943e-06 prot_P24462 [extracellular] + pmet_HMR_2029 [cytosol] -> 19-hydroxytestosterone [cytosol] + H2O [cytosol] | several | - | - | -
(No17) | 1.71468e-05 prot_P33261 [extracellular] + pmet_HMR_2029 [cytosol] -> 19-hydroxytestosterone [cytosol] + H2O [cytosol] | several | - | - | -
(No18) | 2.26943e-06 prot_Q96SQ9 [extracellular] + pmet_HMR_2029 [cytosol] -> 19-hydroxytestosterone [cytosol] + H2O [cytosol] | several | - | - | -
(No19) | 0.000606502 prot_Q9HBI6 [extracellular] + pmet_HMR_2029 [cytosol] -> 19-hydroxytestosterone [cytosol] + H2O [cytosol] | several | - | - | -
(No20) | 2.26943e-06 prot_Q86W10 [extracellular] + pmet_HMR_2029 [cytosol] -> 19-hydroxytestosterone [cytosol] + H2O [cytosol] | several | - | - | -
(No21) | 2.26943e-06 prot_Q9HCS2 [extracellular] + pmet_HMR_2029 [cytosol] -> 19-hydroxytestosterone [cytosol] + H2O [cytosol] | several | - | - | -
(No22) | 2.26943e-06 prot_Q8N118 [extracellular] + pmet_HMR_2029 [cytosol] -> 19-hydroxytestosterone [cytosol] + H2O [cytosol] | several | - | - | -
(No23) | 2.26943e-06 prot_P98187 [extracellular] + pmet_HMR_2029 [cytosol] -> 19-hydroxytestosterone [cytosol] + H2O [cytosol] | several | - | - | -
(No24) | 1.71468e-05 prot_P20813 [extracellular] + pmet_HMR_2029 [cytosol] -> 19-hydroxytestosterone [cytosol] + H2O [cytosol] | several | - | - | -
(No25) | 2.26943e-06 prot_P24903 [extracellular] + pmet_HMR_2029 [cytosol] -> 19-hydroxytestosterone [cytosol] + H2O [cytosol] | several | - | - | -
(No26) | 2.26943e-06 prot_Q16696 [extracellular] + pmet_HMR_2029 [cytosol] -> 19-hydroxytestosterone [cytosol] + H2O [cytosol] | several | - | - | -
(No27) | 2.26943e-06 prot_P20853 [extracellular] + pmet_HMR_2029 [cytosol] -> 19-hydroxytestosterone [cytosol] + H2O [cytosol] | several | - | - | -
(No28) | 1.71468e-05 prot_P11509 [extracellular] + pmet_HMR_2029 [cytosol] -> 19-hydroxytestosterone [cytosol] + H2O [cytosol] | several | - | - | -
(No1) | 2.26943e-06 prot_Q9HB55 [extracellular] + pmet_HMR_2030 [cytosol] -> 19-oxo-testosterone [cytosol] + 2 H2O [cytosol] | several | - | - | -
(No2) | 2.26943e-06 prot_P10635 [extracellular] + pmet_HMR_2030 [cytosol] -> 19-oxo-testosterone [cytosol] + 2 H2O [cytosol] | several | - | - | -
(No3) | 2.26943e-06 prot_P20815 [extracellular] + pmet_HMR_2030 [cytosol] -> 19-oxo-testosterone [cytosol] + 2 H2O [cytosol] | several | - | - | -
(No4) | 2.26943e-06 prot_P33260 [extracellular] + pmet_HMR_2030 [cytosol] -> 19-oxo-testosterone [cytosol] + 2 H2O [cytosol] | several | - | - | -
(No5) | 1.71468e-05 prot_P05181 [extracellular] + pmet_HMR_2030 [cytosol] -> 19-oxo-testosterone [cytosol] + 2 H2O [cytosol] | several | - | - | -
(No6) | 2.26943e-06 prot_P51589 [extracellular] + pmet_HMR_2030 [cytosol] -> 19-oxo-testosterone [cytosol] + 2 H2O [cytosol] | several | - | - | -
(No7) | 0.00896057 prot_P11511 [extracellular] + pmet_HMR_2030 [cytosol] -> 19-oxo-testosterone [cytosol] + 2 H2O [cytosol] | several | - | - | -
(No8) | 2.26943e-06 prot_Q16678 [extracellular] + pmet_HMR_2030 [cytosol] -> 19-oxo-testosterone [cytosol] + 2 H2O [cytosol] | several | - | - | -
(No9) | 1.71468e-05 prot_P11712 [extracellular] + pmet_HMR_2030 [cytosol] -> 19-oxo-testosterone [cytosol] + 2 H2O [cytosol] | several | - | - | -
(No10) | 2.26943e-06 prot_P10632 [extracellular] + pmet_HMR_2030 [cytosol] -> 19-oxo-testosterone [cytosol] + 2 H2O [cytosol] | several | - | - | -
(No11) | 2.26943e-06 prot_P04798 [extracellular] + pmet_HMR_2030 [cytosol] -> 19-oxo-testosterone [cytosol] + 2 H2O [cytosol] | several | - | - | -
(No12) | 2.26943e-06 prot_P05177 [extracellular] + pmet_HMR_2030 [cytosol] -> 19-oxo-testosterone [cytosol] + 2 H2O [cytosol] | several | - | - | -
(No13) | 2.26943e-06 prot_P13584 [extracellular] + pmet_HMR_2030 [cytosol] -> 19-oxo-testosterone [cytosol] + 2 H2O [cytosol] | several | - | - | -
(No14) | 2.26943e-06 prot_Q7Z449 [extracellular] + pmet_HMR_2030 [cytosol] -> 19-oxo-testosterone [cytosol] + 2 H2O [cytosol] | several | - | - | -
(No15) | 0.00222222 prot_P08684 [extracellular] + pmet_HMR_2030 [cytosol] -> 19-oxo-testosterone [cytosol] + 2 H2O [cytosol] | several | - | - | -
(No16) | 2.26943e-06 prot_P24462 [extracellular] + pmet_HMR_2030 [cytosol] -> 19-oxo-testosterone [cytosol] + 2 H2O [cytosol] | several | - | - | -
(No17) | 1.71468e-05 prot_P33261 [extracellular] + pmet_HMR_2030 [cytosol] -> 19-oxo-testosterone [cytosol] + 2 H2O [cytosol] | several | - | - | -
(No18) | 2.26943e-06 prot_Q96SQ9 [extracellular] + pmet_HMR_2030 [cytosol] -> 19-oxo-testosterone [cytosol] + 2 H2O [cytosol] | several | - | - | -
(No19) | 0.000606502 prot_Q9HBI6 [extracellular] + pmet_HMR_2030 [cytosol] -> 19-oxo-testosterone [cytosol] + 2 H2O [cytosol] | several | - | - | -
(No20) | 2.26943e-06 prot_Q86W10 [extracellular] + pmet_HMR_2030 [cytosol] -> 19-oxo-testosterone [cytosol] + 2 H2O [cytosol] | several | - | - | -
(No21) | 2.26943e-06 prot_Q9HCS2 [extracellular] + pmet_HMR_2030 [cytosol] -> 19-oxo-testosterone [cytosol] + 2 H2O [cytosol] | several | - | - | -
(No22) | 2.26943e-06 prot_Q8N118 [extracellular] + pmet_HMR_2030 [cytosol] -> 19-oxo-testosterone [cytosol] + 2 H2O [cytosol] | several | - | - | -
(No23) | 2.26943e-06 prot_P98187 [extracellular] + pmet_HMR_2030 [cytosol] -> 19-oxo-testosterone [cytosol] + 2 H2O [cytosol] | several | - | - | -
(No24) | 1.71468e-05 prot_P20813 [extracellular] + pmet_HMR_2030 [cytosol] -> 19-oxo-testosterone [cytosol] + 2 H2O [cytosol] | several | - | - | -
(No25) | 2.26943e-06 prot_P24903 [extracellular] + pmet_HMR_2030 [cytosol] -> 19-oxo-testosterone [cytosol] + 2 H2O [cytosol] | several | - | - | -
(No26) | 2.26943e-06 prot_Q16696 [extracellular] + pmet_HMR_2030 [cytosol] -> 19-oxo-testosterone [cytosol] + 2 H2O [cytosol] | several | - | - | -
(No27) | 2.26943e-06 prot_P20853 [extracellular] + pmet_HMR_2030 [cytosol] -> 19-oxo-testosterone [cytosol] + 2 H2O [cytosol] | several | - | - | -
(No28) | 1.71468e-05 prot_P11509 [extracellular] + pmet_HMR_2030 [cytosol] -> 19-oxo-testosterone [cytosol] + 2 H2O [cytosol] | several | - | - | -
(No1) | 2.26943e-06 prot_Q9HB55 [extracellular] + pmet_HMR_2031 [cytosol] -> estradiol-17beta [cytosol] + formate [cytosol] + H2O [cytosol] | several | - | - | -
(No1) | estradiol-17beta [cytosol] + H+ [cytosol] + NADPH [cytosol] + O2 [cytosol] + 2.17865e-05 prot_P08684 [extracellular] -> 4-hydroxy-17beta-estradiol [cytosol] + H2O [cytosol] + NADP+ [cytosol] | several | - | - | -
(No2) | 2.26943e-06 prot_P10635 [extracellular] + pmet_HMR_2031 [cytosol] -> estradiol-17beta [cytosol] + formate [cytosol] + H2O [cytosol] | several | - | - | -
(No3) | 2.26943e-06 prot_P20815 [extracellular] + pmet_HMR_2031 [cytosol] -> estradiol-17beta [cytosol] + formate [cytosol] + H2O [cytosol] | several | - | - | -
(No4) | 2.26943e-06 prot_P33260 [extracellular] + pmet_HMR_2031 [cytosol] -> estradiol-17beta [cytosol] + formate [cytosol] + H2O [cytosol] | several | - | - | -
(No5) | 1.71468e-05 prot_P05181 [extracellular] + pmet_HMR_2031 [cytosol] -> estradiol-17beta [cytosol] + formate [cytosol] + H2O [cytosol] | several | - | - | -
(No6) | 2.26943e-06 prot_P51589 [extracellular] + pmet_HMR_2031 [cytosol] -> estradiol-17beta [cytosol] + formate [cytosol] + H2O [cytosol] | several | - | - | -
(No7) | 0.00896057 prot_P11511 [extracellular] + pmet_HMR_2031 [cytosol] -> estradiol-17beta [cytosol] + formate [cytosol] + H2O [cytosol] | several | - | - | -
(No8) | 2.26943e-06 prot_Q16678 [extracellular] + pmet_HMR_2031 [cytosol] -> estradiol-17beta [cytosol] + formate [cytosol] + H2O [cytosol] | several | - | - | -
(No9) | 1.71468e-05 prot_P11712 [extracellular] + pmet_HMR_2031 [cytosol] -> estradiol-17beta [cytosol] + formate [cytosol] + H2O [cytosol] | several | - | - | -
(No10) | 2.26943e-06 prot_P10632 [extracellular] + pmet_HMR_2031 [cytosol] -> estradiol-17beta [cytosol] + formate [cytosol] + H2O [cytosol] | several | - | - | -
(No11) | 2.26943e-06 prot_P04798 [extracellular] + pmet_HMR_2031 [cytosol] -> estradiol-17beta [cytosol] + formate [cytosol] + H2O [cytosol] | several | - | - | -
(No12) | 2.26943e-06 prot_P05177 [extracellular] + pmet_HMR_2031 [cytosol] -> estradiol-17beta [cytosol] + formate [cytosol] + H2O [cytosol] | several | - | - | -
(No13) | 2.26943e-06 prot_P13584 [extracellular] + pmet_HMR_2031 [cytosol] -> estradiol-17beta [cytosol] + formate [cytosol] + H2O [cytosol] | several | - | - | -
(No14) | 2.26943e-06 prot_Q7Z449 [extracellular] + pmet_HMR_2031 [cytosol] -> estradiol-17beta [cytosol] + formate [cytosol] + H2O [cytosol] | several | - | - | -
(No15) | 0.00222222 prot_P08684 [extracellular] + pmet_HMR_2031 [cytosol] -> estradiol-17beta [cytosol] + formate [cytosol] + H2O [cytosol] | several | - | - | -
(No16) | 2.26943e-06 prot_P24462 [extracellular] + pmet_HMR_2031 [cytosol] -> estradiol-17beta [cytosol] + formate [cytosol] + H2O [cytosol] | several | - | - | -
(No17) | 1.71468e-05 prot_P33261 [extracellular] + pmet_HMR_2031 [cytosol] -> estradiol-17beta [cytosol] + formate [cytosol] + H2O [cytosol] | several | - | - | -
(No18) | 2.26943e-06 prot_Q96SQ9 [extracellular] + pmet_HMR_2031 [cytosol] -> estradiol-17beta [cytosol] + formate [cytosol] + H2O [cytosol] | several | - | - | -
(No19) | 0.000606502 prot_Q9HBI6 [extracellular] + pmet_HMR_2031 [cytosol] -> estradiol-17beta [cytosol] + formate [cytosol] + H2O [cytosol] | several | - | - | -
(No20) | 2.26943e-06 prot_Q86W10 [extracellular] + pmet_HMR_2031 [cytosol] -> estradiol-17beta [cytosol] + formate [cytosol] + H2O [cytosol] | several | - | - | -
(No21) | 2.26943e-06 prot_Q9HCS2 [extracellular] + pmet_HMR_2031 [cytosol] -> estradiol-17beta [cytosol] + formate [cytosol] + H2O [cytosol] | several | - | - | -
(No22) | 2.26943e-06 prot_Q8N118 [extracellular] + pmet_HMR_2031 [cytosol] -> estradiol-17beta [cytosol] + formate [cytosol] + H2O [cytosol] | several | - | - | -
(No23) | 2.26943e-06 prot_P98187 [extracellular] + pmet_HMR_2031 [cytosol] -> estradiol-17beta [cytosol] + formate [cytosol] + H2O [cytosol] | several | - | - | -
(No24) | 1.71468e-05 prot_P20813 [extracellular] + pmet_HMR_2031 [cytosol] -> estradiol-17beta [cytosol] + formate [cytosol] + H2O [cytosol] | several | - | - | -
(No25) | 2.26943e-06 prot_P24903 [extracellular] + pmet_HMR_2031 [cytosol] -> estradiol-17beta [cytosol] + formate [cytosol] + H2O [cytosol] | several | - | - | -
(No26) | 2.26943e-06 prot_Q16696 [extracellular] + pmet_HMR_2031 [cytosol] -> estradiol-17beta [cytosol] + formate [cytosol] + H2O [cytosol] | several | - | - | -
(No27) | 2.26943e-06 prot_P20853 [extracellular] + pmet_HMR_2031 [cytosol] -> estradiol-17beta [cytosol] + formate [cytosol] + H2O [cytosol] | several | - | - | -
(No28) | 1.71468e-05 prot_P11509 [extracellular] + pmet_HMR_2031 [cytosol] -> estradiol-17beta [cytosol] + formate [cytosol] + H2O [cytosol] | several | - | - | -
(No1) | 2.26943e-06 prot_Q9HB55 [extracellular] + pmet_HMR_2032 [cytosol] -> 19-hydroxyandrostenedione [cytosol] + H2O [cytosol] | several | - | - | -
(No2) | 2.26943e-06 prot_P10635 [extracellular] + pmet_HMR_2032 [cytosol] -> 19-hydroxyandrostenedione [cytosol] + H2O [cytosol] | several | - | - | -
(No3) | 2.26943e-06 prot_P20815 [extracellular] + pmet_HMR_2032 [cytosol] -> 19-hydroxyandrostenedione [cytosol] + H2O [cytosol] | several | - | - | -
(No4) | 2.26943e-06 prot_P33260 [extracellular] + pmet_HMR_2032 [cytosol] -> 19-hydroxyandrostenedione [cytosol] + H2O [cytosol] | several | - | - | -
(No5) | 1.71468e-05 prot_P05181 [extracellular] + pmet_HMR_2032 [cytosol] -> 19-hydroxyandrostenedione [cytosol] + H2O [cytosol] | several | - | - | -
(No6) | 2.26943e-06 prot_P51589 [extracellular] + pmet_HMR_2032 [cytosol] -> 19-hydroxyandrostenedione [cytosol] + H2O [cytosol] | several | - | - | -
(No7) | 0.00896057 prot_P11511 [extracellular] + pmet_HMR_2032 [cytosol] -> 19-hydroxyandrostenedione [cytosol] + H2O [cytosol] | several | - | - | -
(No8) | 2.26943e-06 prot_Q16678 [extracellular] + pmet_HMR_2032 [cytosol] -> 19-hydroxyandrostenedione [cytosol] + H2O [cytosol] | several | - | - | -
(No9) | 1.71468e-05 prot_P11712 [extracellular] + pmet_HMR_2032 [cytosol] -> 19-hydroxyandrostenedione [cytosol] + H2O [cytosol] | several | - | - | -
(No10) | 2.26943e-06 prot_P10632 [extracellular] + pmet_HMR_2032 [cytosol] -> 19-hydroxyandrostenedione [cytosol] + H2O [cytosol] | several | - | - | -
(No11) | 2.26943e-06 prot_P04798 [extracellular] + pmet_HMR_2032 [cytosol] -> 19-hydroxyandrostenedione [cytosol] + H2O [cytosol] | several | - | - | -
(No12) | 2.26943e-06 prot_P05177 [extracellular] + pmet_HMR_2032 [cytosol] -> 19-hydroxyandrostenedione [cytosol] + H2O [cytosol] | several | - | - | -
(No13) | 2.26943e-06 prot_P13584 [extracellular] + pmet_HMR_2032 [cytosol] -> 19-hydroxyandrostenedione [cytosol] + H2O [cytosol] | several | - | - | -
(No14) | 2.26943e-06 prot_Q7Z449 [extracellular] + pmet_HMR_2032 [cytosol] -> 19-hydroxyandrostenedione [cytosol] + H2O [cytosol] | several | - | - | -
(No15) | 0.00222222 prot_P08684 [extracellular] + pmet_HMR_2032 [cytosol] -> 19-hydroxyandrostenedione [cytosol] + H2O [cytosol] | several | - | - | -
(No16) | 2.26943e-06 prot_P24462 [extracellular] + pmet_HMR_2032 [cytosol] -> 19-hydroxyandrostenedione [cytosol] + H2O [cytosol] | several | - | - | -
(No17) | 1.71468e-05 prot_P33261 [extracellular] + pmet_HMR_2032 [cytosol] -> 19-hydroxyandrostenedione [cytosol] + H2O [cytosol] | several | - | - | -
(No18) | 2.26943e-06 prot_Q96SQ9 [extracellular] + pmet_HMR_2032 [cytosol] -> 19-hydroxyandrostenedione [cytosol] + H2O [cytosol] | several | - | - | -
(No19) | 0.000606502 prot_Q9HBI6 [extracellular] + pmet_HMR_2032 [cytosol] -> 19-hydroxyandrostenedione [cytosol] + H2O [cytosol] | several | - | - | -
(No20) | 2.26943e-06 prot_Q86W10 [extracellular] + pmet_HMR_2032 [cytosol] -> 19-hydroxyandrostenedione [cytosol] + H2O [cytosol] | several | - | - | -
(No21) | 2.26943e-06 prot_Q9HCS2 [extracellular] + pmet_HMR_2032 [cytosol] -> 19-hydroxyandrostenedione [cytosol] + H2O [cytosol] | several | - | - | -
(No22) | 2.26943e-06 prot_Q8N118 [extracellular] + pmet_HMR_2032 [cytosol] -> 19-hydroxyandrostenedione [cytosol] + H2O [cytosol] | several | - | - | -
(No23) | 2.26943e-06 prot_P98187 [extracellular] + pmet_HMR_2032 [cytosol] -> 19-hydroxyandrostenedione [cytosol] + H2O [cytosol] | several | - | - | -
(No24) | 1.71468e-05 prot_P20813 [extracellular] + pmet_HMR_2032 [cytosol] -> 19-hydroxyandrostenedione [cytosol] + H2O [cytosol] | several | - | - | -
(No25) | 2.26943e-06 prot_P24903 [extracellular] + pmet_HMR_2032 [cytosol] -> 19-hydroxyandrostenedione [cytosol] + H2O [cytosol] | several | - | - | -
(No26) | 2.26943e-06 prot_Q16696 [extracellular] + pmet_HMR_2032 [cytosol] -> 19-hydroxyandrostenedione [cytosol] + H2O [cytosol] | several | - | - | -
(No27) | 2.26943e-06 prot_P20853 [extracellular] + pmet_HMR_2032 [cytosol] -> 19-hydroxyandrostenedione [cytosol] + H2O [cytosol] | several | - | - | -
(No28) | 1.71468e-05 prot_P11509 [extracellular] + pmet_HMR_2032 [cytosol] -> 19-hydroxyandrostenedione [cytosol] + H2O [cytosol] | several | - | - | -
(No1) | 2.26943e-06 prot_Q9HB55 [extracellular] + pmet_HMR_2033 [cytosol] -> 19-oxoandrostenedione [cytosol] + 2 H2O [cytosol] | several | - | - | -
(No2) | 2.26943e-06 prot_P10635 [extracellular] + pmet_HMR_2033 [cytosol] -> 19-oxoandrostenedione [cytosol] + 2 H2O [cytosol] | several | - | - | -
(No3) | 2.26943e-06 prot_P20815 [extracellular] + pmet_HMR_2033 [cytosol] -> 19-oxoandrostenedione [cytosol] + 2 H2O [cytosol] | several | - | - | -
(No4) | 2.26943e-06 prot_P33260 [extracellular] + pmet_HMR_2033 [cytosol] -> 19-oxoandrostenedione [cytosol] + 2 H2O [cytosol] | several | - | - | -
(No5) | 1.71468e-05 prot_P05181 [extracellular] + pmet_HMR_2033 [cytosol] -> 19-oxoandrostenedione [cytosol] + 2 H2O [cytosol] | several | - | - | -
(No6) | 2.26943e-06 prot_P51589 [extracellular] + pmet_HMR_2033 [cytosol] -> 19-oxoandrostenedione [cytosol] + 2 H2O [cytosol] | several | - | - | -
(No7) | 0.00896057 prot_P11511 [extracellular] + pmet_HMR_2033 [cytosol] -> 19-oxoandrostenedione [cytosol] + 2 H2O [cytosol] | several | - | - | -
(No8) | 2.26943e-06 prot_Q16678 [extracellular] + pmet_HMR_2033 [cytosol] -> 19-oxoandrostenedione [cytosol] + 2 H2O [cytosol] | several | - | - | -
(No9) | 1.71468e-05 prot_P11712 [extracellular] + pmet_HMR_2033 [cytosol] -> 19-oxoandrostenedione [cytosol] + 2 H2O [cytosol] | several | - | - | -
(No10) | 2.26943e-06 prot_P10632 [extracellular] + pmet_HMR_2033 [cytosol] -> 19-oxoandrostenedione [cytosol] + 2 H2O [cytosol] | several | - | - | -
(No11) | 2.26943e-06 prot_P04798 [extracellular] + pmet_HMR_2033 [cytosol] -> 19-oxoandrostenedione [cytosol] + 2 H2O [cytosol] | several | - | - | -
(No12) | 2.26943e-06 prot_P05177 [extracellular] + pmet_HMR_2033 [cytosol] -> 19-oxoandrostenedione [cytosol] + 2 H2O [cytosol] | several | - | - | -
(No13) | 2.26943e-06 prot_P13584 [extracellular] + pmet_HMR_2033 [cytosol] -> 19-oxoandrostenedione [cytosol] + 2 H2O [cytosol] | several | - | - | -
(No14) | 2.26943e-06 prot_Q7Z449 [extracellular] + pmet_HMR_2033 [cytosol] -> 19-oxoandrostenedione [cytosol] + 2 H2O [cytosol] | several | - | - | -
(No15) | 0.00222222 prot_P08684 [extracellular] + pmet_HMR_2033 [cytosol] -> 19-oxoandrostenedione [cytosol] + 2 H2O [cytosol] | several | - | - | -
(No16) | 2.26943e-06 prot_P24462 [extracellular] + pmet_HMR_2033 [cytosol] -> 19-oxoandrostenedione [cytosol] + 2 H2O [cytosol] | several | - | - | -
(No17) | 1.71468e-05 prot_P33261 [extracellular] + pmet_HMR_2033 [cytosol] -> 19-oxoandrostenedione [cytosol] + 2 H2O [cytosol] | several | - | - | -
(No18) | 2.26943e-06 prot_Q96SQ9 [extracellular] + pmet_HMR_2033 [cytosol] -> 19-oxoandrostenedione [cytosol] + 2 H2O [cytosol] | several | - | - | -
(No19) | 0.000606502 prot_Q9HBI6 [extracellular] + pmet_HMR_2033 [cytosol] -> 19-oxoandrostenedione [cytosol] + 2 H2O [cytosol] | several | - | - | -
(No20) | 2.26943e-06 prot_Q86W10 [extracellular] + pmet_HMR_2033 [cytosol] -> 19-oxoandrostenedione [cytosol] + 2 H2O [cytosol] | several | - | - | -
(No21) | 2.26943e-06 prot_Q9HCS2 [extracellular] + pmet_HMR_2033 [cytosol] -> 19-oxoandrostenedione [cytosol] + 2 H2O [cytosol] | several | - | - | -
(No22) | 2.26943e-06 prot_Q8N118 [extracellular] + pmet_HMR_2033 [cytosol] -> 19-oxoandrostenedione [cytosol] + 2 H2O [cytosol] | several | - | - | -
(No23) | 2.26943e-06 prot_P98187 [extracellular] + pmet_HMR_2033 [cytosol] -> 19-oxoandrostenedione [cytosol] + 2 H2O [cytosol] | several | - | - | -
(No24) | 1.71468e-05 prot_P20813 [extracellular] + pmet_HMR_2033 [cytosol] -> 19-oxoandrostenedione [cytosol] + 2 H2O [cytosol] | several | - | - | -
(No25) | 2.26943e-06 prot_P24903 [extracellular] + pmet_HMR_2033 [cytosol] -> 19-oxoandrostenedione [cytosol] + 2 H2O [cytosol] | several | - | - | -
(No26) | 2.26943e-06 prot_Q16696 [extracellular] + pmet_HMR_2033 [cytosol] -> 19-oxoandrostenedione [cytosol] + 2 H2O [cytosol] | several | - | - | -
(No27) | 2.26943e-06 prot_P20853 [extracellular] + pmet_HMR_2033 [cytosol] -> 19-oxoandrostenedione [cytosol] + 2 H2O [cytosol] | several | - | - | -
(No28) | 1.71468e-05 prot_P11509 [extracellular] + pmet_HMR_2033 [cytosol] -> 19-oxoandrostenedione [cytosol] + 2 H2O [cytosol] | several | - | - | -
(No1) | 2.26943e-06 prot_Q9HB55 [extracellular] + pmet_HMR_2034 [cytosol] -> estrone [cytosol] + formate [cytosol] + H2O [cytosol] | several | - | - | -
(No1) | estrone [cytosol] + H+ [cytosol] + NADPH [cytosol] + O2 [cytosol] + 2.17865e-05 prot_P08684 [extracellular] -> 4-hydroxyestrone [cytosol] + H2O [cytosol] + NADP+ [cytosol] | several | - | - | -
(No1) | estrone [cytosol] + H+ [cytosol] + NADPH [cytosol] + O2 [cytosol] + 2.17865e-05 prot_P08684 [extracellular] -> 2-hydroxyestrone [cytosol] + H2O [cytosol] + NADP+ [cytosol] | several | - | - | -

Subsystem: Transport